A KEGG organism pathway
Organism: Sphingomonas lindongxini LY29 (Prokaryotes > Bacteria > Alphaproteobacteria > Sphingomonadales)
Projected from a reference pathway through KEGG orthologs, so not all of it need apply to this organism.
Only part of this genome's gene assignments is listed here.

[Reactions]
  dTMP => dTDP. ATP + dTMP <=> ADP + dTDP (R02094, EC 2.7.4.9). Catalysed by dTMP kinase: tmk (SH584_01435).
  Hypoxanthine => Xanthine. Hypoxanthine + NAD+ + H2O <=> Xanthine + NADH + H+ (R01768, EC 1.17.1.4). Catalysed by xanthine dehydrogenase YagT iron-sulfur-binding subunit: paoA (SH584_08250).
  Xanthosine 5'-phosphate => GMP. ATP + Xanthosine 5'-phosphate + Ammonia <=> AMP + Diphosphate + GMP (R01230, EC 6.3.5.2). Catalysed by GMP synthase (glutamine-hydrolysing): guaA (SH584_09980).
  Xanthosine 5'-phosphate => GMP. ATP + Xanthosine 5'-phosphate + L-Glutamine + H2O <=> AMP + Diphosphate + GMP + L-Glutamate (R01231, EC 6.3.5.2). Catalysed by GMP synthase (glutamine-hydrolysing): guaA.
  dUMP => dUDP. ATP + dUMP <=> ADP + dUDP (R02098, EC 2.7.4.9). Catalysed by dTMP kinase: tmk.
  dCTP => dUTP. dCTP + H2O <=> dUTP + Ammonia (R02325, EC 3.5.4.13). Catalysed by dCTP deaminase: dcd (SH584_04345).
  dTTP => dTMP. dTTP + H2O <=> dTMP + Diphosphate (R11323, EC 3.6.1.9). Catalysed by nucleoside triphosphate diphosphatase: mazG (SH584_01400).
  ATP => AMP. ATP + H2O <=> AMP + Diphosphate (R00087, EC 3.6.1.9). Catalysed by nucleoside triphosphate diphosphatase: mazG.
  GTP => GMP. GTP + H2O <=> GMP + Diphosphate (R00426, EC 3.6.1.9). Catalysed by nucleoside triphosphate diphosphatase: mazG.
  UTP => UMP. UTP + H2O <=> UMP + Diphosphate (R00662, EC 3.6.1.9). Catalysed by nucleoside triphosphate diphosphatase: mazG.
  CTP => CMP. CTP + H2O <=> CMP + Diphosphate (R00515, EC 3.6.1.9). Catalysed by nucleoside triphosphate diphosphatase: mazG.

The pathway described above: Nucleotide metabolism - Sphingomonas lindongxini LY29
KEGG pathway slid01232
Class: Pathway map
